Folate Metabolism in Corynebacterium glutamicum ATCC 13032
Subsystem of iCW773_Jens_psilocybin (27410/group-assignment-2021-Group-13-Psilocybin-production-in-Corynebacterium-glutamicum), a genome-scale metabolic model of Corynebacterium glutamicum ATCC 13032. It holds 6 reactions and 4 genes.
The model file names no subsystems; reactions are grouped by the subsystem or pathway that their identifiers have in BiGG, VMH, KEGG or MetaCyc, so a group may be only a fragment of its pathway.

- 5-Formyltetrahydrofolate + H+ -> H2O + 5,10_Methenyltetrahydrofolate in the cytosol. Aminomethyltransferase (EC 2.1.2.10), encoded by cg1003. Closed in the default model.
- H2O + 5,10_Methenyltetrahydrofolate -> 10-Formyltetrahydrofolate + H+ in the cytosol. methenyltetrahydrofolate cyclohydrolase (EC 1.5.1.15, 3.5.4.9), encoded by cg0750.
- 10-Formyltetrahydrofolate + H2O -> Formate + H+ + 5,6,7,8-Tetrahydrofolate in the cytosol. formyltetrahydrofolate deformylase (EC 3.5.1.10), encoded by cg0457.
- Glycine + NAD+ + 5,6,7,8-Tetrahydrofolate -> CO2 + 5,10_Methylenetetrahydrofolate + NADH + Ammonium in the cytosol. Glycine Cleavage System (EC 1.4.4.2, 1.8.1.4, 2.1.2.10), no gene assigned.
- 5,10_Methylenetetrahydrofolate + NADP+ -> 5,10_Methenyltetrahydrofolate + NADPH in the cytosol. methylenetetrahydrofolate dehydrogenase (NADP) (EC 1.5.1.5), encoded by cg0750.
- 2 H+ + 5,10_Methylenetetrahydrofolate + NADH -> 5_Methyltetrahydrofolate + NAD+ in the cytosol. 5,10_Methylenetetrahydrofolate reductase (NADH) (EC 1.5.1.20), encoded by cg2383.